One subsystem of filtered-Reactions.tbl (DriesClose/Validation-PaRMMoSaHN), a genome-scale metabolic model of an organism or community that the file does not name: 3 reactions and 1 gene.

- S-Adenosyl-L-methionine + Demethylphylloquinone -> H+ + S-Adenosyl-homocysteine + Vitamin K1 in the cytosol. rxn04674 (EC 2.1.1.163), encoded by KDHFCO_03975.
- S-Adenosyl-L-methionine + 2-Demethylmenaquinol 8 -> H+ + S-Adenosyl-homocysteine + Menaquinol 8 in the cytosol. S-adenosylmethione:2-demthylmenaquinole methyltransferase (menaquinone 8) (EC 2.1.1.163), encoded by KDHFCO_03975.
- S-Adenosyl-L-methionine + 2-[(2E,6E,10E,14E,18E)-3,7,11,15,19,23-hexamethyltetracosa-2,6,10,14,18,22-hexaen-1-yl]naphthalene-1,4-diol -> H+ + S-Adenosyl-homocysteine + Menaquinol6 in the cytosol. RXN-9220 (EC 2.1.1.163), encoded by KDHFCO_03975.

Subsystem: menaquinol-8 biosynthesis